Cardiolipin Biosynthesis CL(16:0/16:0/18:2(9Z,12Z)/18:4(6Z,9Z,12Z,15Z)) (SMP0301382)

Organism: Mus musculus
Category: Metabolite Pathway / Metabolic

Reactions among these elements:
1. Dihydroxyacetone phosphate + NADH => Glycerol 3-phosphate + NAD; catalyst: Glycerol-3-phosphate dehydrogenase [NAD(+)], cytoplasmic (Gpd1)

Proteins:
Glycerol-3-phosphate dehydrogenase [NAD(+)], cytoplasmic (Gpd1, P13707); Glycerol-3-phosphate dehydrogenase [NAD(+)], cytoplasmic (Gpd1, Q5DTS5); 1-Acyl-sn-glycerol-3-phosphate acyltransferase epsilon (Agpat5, Q9D1E8); 1-acyl-sn-glycerol-3-phosphate acyltransferase epsilon (Agpat5, Q8CGN6); Phosphatidate cytidylyltransferase 2 (Cds2, Q99L43); Phosphatidate cytidylyltransferase 2 (Cds2, Q6NSU1); CDP-diacylglycerol--glycerol-3-phosphate 3-phosphatidyltransferase, mitochondrial (Pgs1, Q8BHF7); CDP-diacylglycerol--glycerol-3-phosphate 3-phosphatidyltransferase, mitochondrial (Pgs1, Q8R4R7); Phosphatidylglycerophosphatase and protein-tyrosine phosphatase 1 (Ptpmt1, Q66GT5); Phosphatidylglycerophosphatase and protein-tyrosine phosphatase 1 (Ptpmt1, Q9D622); Glycerol-3-phosphate acyltransferase; Cardiolipin synthase

Genes in the diagram:
Gpam, Crls1

Metabolites:
CDP-DG(14:0/14:0); CDP-DG(16:0/14:0); Coenzyme A; Cytidine monophosphate; Cytidine triphosphate; Dihydroxyacetone phosphate; Glycerol 3-phosphate; Hydrogen Ion; LysoPA(16:0/0:0); NAD; NADH; Oleoyl-CoA; PA(16:0/14:0); PG(16:0/16:0); PGP(16:0/14:0); Phosphate; Pyrophosphate; Tetradecanoyl-CoA ; Water

Summary:
Cardiolipin (CL) is an important component of the inner mitochondrial membrane where it constitutes about 20% of the total lipid composition. It is essential for the optimal function of numerous enzymes that are involved in mitochondrial energy metabolism (Wikipedia). Cardiolipin biosynthesis occurs mainly in the mitochondria, but there also exists an alternative synthesis route for CDP-diacylglycerol that takes place in the endoplasmic reticulum. This second route may supplement this pathway. All membrane-localized enzymes are coloured dark green in the image. First, dihydroxyacetone phosphate (or glycerone phosphate) from glycolysis is used by the cytosolic enzyme glycerol-3-phosphate dehydrogenase [NAD(+)] to synthesize sn-glycerol 3-phosphate. Second, the mitochondrial outer membrane enzyme glycerol-3-phosphate acyltransferase esterifies an acyl-group to the sn-1 position of sn-glycerol 3-phosphate to form 1-acyl-sn-glycerol 3-phosphate (lysophosphatidic acid or LPA). Third, the enzyme 1-acyl-sn-glycerol-3-phosphate acyltransferase converts LPA into phosphatidic acid (PA or 1,2-diacyl-sn-glycerol 3-phosphate) by esterifying an acyl-group to the sn-2 position of the glycerol backbone. PA is then transferred to the inner mitochondrial membrane to continue cardiolipin synthesis. Fourth, magnesium-dependent phosphatidate cytidylyltransferase catalyzes the conversion of PA into CDP-diacylglycerol. Fifth, CDP-diacylglycerol--glycerol-3-phosphate 3-phosphatidyltransferase synthesizes phosphatidylglycerophosphate (PGP). Sixth, phosphatidylglycerophosphatase and protein-tyrosine phosphatase dephosphorylates PGP to form phosphatidylglycerol (PG). Last, cardiolipin synthase catalyzes the synthesis of cardiolipin by transferring a phosphatidyl group from a second CDP-diacylglycerol to PG. It requires a divalent metal cation cofactor.

References:
PMID 3027100, PMID 3755721, PMID 3015943, PMID 1721057, PMID 16682971, PMID 16141072